One subsystem of phaeogem Thalassiosira pseudonana, a genome-scale metabolic model of Thalassiosira pseudonana: 6 reactions and 10 genes.

- L-aspartate 4-semialdehyde + phosphate + NADP+ <=> L-aspartyl-4-phosphate + NADPH + H+ in the cytosol. aspartate-semialdehyde dehydrogenase, encoded by THAPSDRAFT_32577.
- L-aspartate + ATP => L-aspartyl-4-phosphate + ADP in the cytosol. bifunctional aspartokinase/homoserine dehydrogenase, encoded by (THAPS_29008) or (THAPSDRAFT_269371) or (THAPSDRAFT_5630) or (THAPSDRAFT_bd1023).
- L,L-diaminopimelate <=> meso-diaminopimelate in the cytosol. diaminopimelate epimerase, encoded by THAPSDRAFT_36614.
- meso-diaminopimelate + H+ => L-lysine + CO2 in the cytosol. meso-2,6-Diaminoheptanedioate carboxy-lyase, encoded by THAPSDRAFT_20613.
- pyruvate + L-aspartate 4-semialdehyde => (2S,4S)-4-hydroxy-2,3,4,5-tetrahydrodipicolinate + H2O + H+ in the cytosol. dihydrodipicolinate synthase, encoded by THAPSDRAFT_1771 and THAPSDRAFT_32140.
- (2S,4S)-4-hydroxy-2,3,4,5-tetrahydrodipicolinate + NAD(P)H + H+ => (S)-2,3,4,5-tetrahydrodipicolinate + NAD(P)+ + H2O in the cytosol. RXN-14014, encoded by THAPSDRAFT_28544.

Subsystem: L-lysine biosynthesis II